One subsystem of CfelisWinnie (maureencarey/paradigm), a genome-scale metabolic model of an organism or community that the file does not name: 3 reactions.
The model file names no subsystems; reactions are grouped by the subsystem or pathway that their identifiers have in BiGG, VMH, KEGG or MetaCyc, so a group may be only a fragment of its pathway.

1. 1-9-Octadecenoyl-sn-glycerol-3-phosphate O-acyltransferase (16:0) (ACP Substrate)
   1-octadec-9-enoyl-sn-glycerol 3-phosphate + Palmitoyl-ACP (n-C16:0ACP) → Acyl carrier protein + 1-(9Z)-octadecenoyl,2-hexadecanoyl-sn-glycerol 3-phosphate  (cytosol)

2. CDP-diacylglycerol synthase (18:1(9Z)/16:0)
   CTP + H+ + 1-(9Z)-octadecenoyl,2-hexadecanoyl-sn-glycerol 3-phosphate → CDP-1-(11Z)-octadecenoyl,2-hexadecanoyl-sn-glycerol + Diphosphate  (cytosol)

3. 1-9-Octadecenoyl-sn-glycerol-3-phosphate O-acyltransferase (16:1(9Z)) (ACP Substrate)
   1-octadec-9-enoyl-sn-glycerol 3-phosphate + Cis-hexadec-9-enoyl-[acyl-carrier protein] (n-C16:1) → Acyl carrier protein + 1-(9Z)-octadecenoyl,2-(9Z)-hexadecenoyl-sn-glycerol 3-phosphate  (cytosol)

Subsystem: Phosphoglycerolipid metabolism